L-lysine degradation X in an organism or community that the file does not name
Subsystem of TRUNC_050 (petemeng/metagenomics-best-practices), a genome-scale metabolic model of an organism or community that the file does not name. It holds 6 reactions and 3 genes.

- 2 H+ + NADH + beta-Alanine <-> H2O + NAD + 3-Aminopropanal in the cytosol. 3-aminopropanal:NAD+ oxidoreductase (EC 1.2.1.3), encoded by TRUNC_050__k141_48685_4.
- Putrescine + 2-Oxoglutarate -> L-Glutamate + 4-Aminobutanal in the cytosol. putrescine:2-oxoglutarate aminotransferase (EC 2.6.1.82), encoded by TRUNC_050__k141_26498_12 or TRUNC_050__k141_50134_84.
- H2O + NAD + 4-Aminobutanal -> 2 H+ + NADH + GABA in the cytosol. 4-aminobutanal:NAD+ 1-oxidoreductase (EC 1.2.1.3), encoded by TRUNC_050__k141_48685_4.
- 4-Aminobutanal <-> H2O + 1-Pyrroline in the cytosol. rxn05118 (EC 2.6.1.82), encoded by TRUNC_050__k141_26498_12 or TRUNC_050__k141_50134_84.
- 2 H2O + NAD + 1-Pyrroline -> 2 H+ + NADH + GABA in the cytosol. 1-pyrroline dehydrogenase (EC 1.2.1.19), encoded by TRUNC_050__k141_48685_4.
- H2O + NAD + 5-Oxopentanoate <-> 2 H+ + NADH + Glutarate in the cytosol. glutarate-semialdehyde:NAD+ oxidoreductase (EC 1.2.1.20), encoded by TRUNC_050__k141_48685_4.

Genes: TRUNC_050__k141_48685_4, TRUNC_050__k141_26498_12, TRUNC_050__k141_50134_84